Glycerophospholipid metabolism in Gardnerella vaginalis 315-A
Subsystem of 879307.3 (emmamglass/bacterialvaginosis_interactions), a genome-scale metabolic model of Gardnerella vaginalis 315-A. It holds 7 reactions and 6 genes.
The model file names no subsystems; reactions are grouped by the subsystem or pathway that their identifiers have in BiGG, VMH, KEGG or MetaCyc, so a group may be only a fragment of its pathway.
Gene identifiers with a prefix, such as gvh:HMPREF9231_1244, appear to be sequence matches in KEGG and can belong to other species.

- NAD + Glycerol-3-phosphate <=> NADH + H+ + Glycerone-phosphate in the cytosol. 1.1.1.8-RXN (EC 1.1.1.94), encoded by gvh:HMPREF9231_1244.
- NADP + Glycerol-3-phosphate <=> NADPH + H+ + Glycerone-phosphate in the cytosol. Glycerol-3-Phosphate Dehydrogenase (Nad(P)+)-(Nadp) (EC 1.1.1.94), encoded by gvh:HMPREF9231_1244.
- CTP + 1,2-diacyl-sn-glycerol 3-phosphate <=> PPi + CDP-diacylglycerol in the cytosol. CTP:phosphatidate cytidyltransferase (EC 2.7.7.41), encoded by gvg:HMPREF0421_20811.
- CDP-diacylglycerol + Phosphatidylglycerol <=> Cardiolipin + CMP + H+ in the cytosol. Cdp-Diacylglycerol:Phosphatidylglycerol 3-Phosphatidyltransferase (EC 2.7.8.-), encoded by gvg:HMPREF0421_20814.
- Glycerol-3-phosphate + CDP-diacylglycerol <=> Phosphatidylglycerophosphate + CMP + H+ in the cytosol. CDPdiacylglycerol:sn-glycerol-3-phosphate 3-phosphatidyltransferase (EC 2.7.8.5), encoded by gvh:HMPREF9231_0710 or gvg:HMPREF0421_20870.
- ps_BS + H+ <=> Phosphatidylethanolamine + CO2 in the cytosol. Phsophatidyl-L-serine carboxy-lyase (EC 4.1.1.65), encoded by tts:Ththe16_1193.
- CTP + Glycerol-3-phosphate <=> CDPglycerol + PPi in the cytosol. CTP:sn-glycerol-3-phosphate cytidylyltransferase (EC 2.7.7.39), no gene assigned.